Aminobenzoate degradation in Escherichia coli DEC9B
Subsystem of AGORA2 Escherichia coli DEC9B, a genome-scale metabolic model of Escherichia coli DEC9B, version 2.01. It holds 6 reactions and 8 genes.

1. 4 hydroxybenzoate carboxy lyase phenol forming
   4-hydroxybenzoate + proton <-> Carbon dioxide + Phenol  (cytosol)
   Genes: BD08_RS01495

2. 4-Nitrophenyl phosphate phosphohydrolase, EC 3.1.3.1, 3.1.3.2, 3.1.3.41
   4-nitrophenyl phosphate(2-) + Water -> proton + hydrogenphosphate + 4-Hydroxynitrobenzene, p-Nitrophenol  (cytosol)
   Genes: (BD08_RS21940 or WP_001342331.1 or WP_001180891.1) or WP_000985541.1

3. ATP:anthranilate N-adenylyltransferase
   anthranilate + ATP <-> N-Adenylylanthranilate + Diphosphate  (cytosol)
   Genes: BD08_RS23155

4. 4-aminobenzoate,NADPH:oxygen oxidoreductase (1-hydroxylating, decarboxylating)
   4-Aminobenzoate + 2 proton + Nicotinamide adenine dinucleotide phosphate - reduced + O2 -> 4-Aminophenol + Carbon dioxide + Water + Nicotinamide adenine dinucleotide phosphate  (cytosol)
   Genes: BD08_RS00615

5. 4-aminobenzoate,NADH:oxygen oxidoreductase (1-hydroxylating, decarboxylating)
   4-Aminobenzoate + 2 proton + Nicotinamide adenine dinucleotide - reduced + O2 -> 4-Aminophenol + Carbon dioxide + Water + Nicotinamide adenine dinucleotide  (cytosol)
   Genes: BD08_RS00615

6. Acylamide aminohydrolase, EC 3.5.1.4
   Benzamide + Water -> benzoate + Ammonium  (cytosol)
   Genes: BD08_RS22770